AGORA2 Staphylococcus epidermidis NIHLM061: Tyrosine metabolism
Organism: Staphylococcus epidermidis NIHLM061
4 reactions and 6 genes.

- 2-Oxohept-3-ene-1,7-dioate + Water => 2,4-Dihydroxyhept-2-enedioate in the cytosol. 2-oxo-hept-3-ene-1,7-dioate hydratase (EC 4.2.1.-), encoded by HMPREF9990_RS00290.
- Nicotinamide adenine dinucleotide + Prephenate => 3-(4-hydroxyphenyl)pyruvate + Carbon dioxide + Nicotinamide adenine dinucleotide - reduced in the cytosol. prephenate dehydrogenase (EC 1.3.1.12), encoded by 979204.3.759_15.peg.
- 2-Oxoglutarate + L-tyrosine <=> 3-(4-hydroxyphenyl)pyruvate + L-glutamate in the cytosol. Tyrosine Transaminase (EC 2.6.1.1, 2.6.1.5, 2.6.1.57, 2.6.1.9), encoded by 979204.3.1326_17.peg or 979204.3.272_21.peg or 979204.3.98_21.peg.
- Nicotinamide adenine dinucleotide phosphate + Prephenate => 3-(4-hydroxyphenyl)pyruvate + Carbon dioxide + Nicotinamide adenine dinucleotide phosphate - reduced in the cytosol. PrephenateNADP+ oxidoreductase(decarboxylating) (EC 1.3.1.13), encoded by HMPREF9990_RS08160.